AGORA2 Enterococcus faecalis TX2137: Glycine, serine, alanine, and threonine metabolism
Organism: Enterococcus faecalis TX2137
13 reactions and 17 genes.

1. aspartate kinase, irreversible
   L-aspartate + ATP -> 4-Phospho-L-aspartate + ADP  (cytosol)
   Genes: 749491.3.1890.peg

2. aspartate-semialdehyde dehydrogenase, EC 1.2.1.11
   L-Aspartate 4-semialdehyde + NADP+ + phosphate <-> 4-Phospho-L-aspartate + H+ + NADPH  (cytosol)
   Genes: 749491.3.370_2.peg

3. choline dehydrogenase, EC 1.1.1.-, 1.1.1.1
   Choline + NAD+ -> betaine aldehyde + H+ + NADH  (cytosol)
   Genes: HMPREF9494_RS08675 or HMPREF9494_RS05150 or HMPREF9494_RS06815 or WP_002378820.1 or WP_002378260.1

4. L-Serine hydro-lyase (adding homocysteine)
   Hydrogen sulfide + L-serine -> L-cysteine + H2O  (cytosol)
   Genes: HMPREF9494_RS13360

5. glycine cleavage complex, EC 2.1.2.10
   S-Aminomethyldihydrolipoylprotein + 5,6,7,8-Tetrahydrofolate -> Dihydrolipolprotein + 5,10-Methylenetetrahydrofolate + Ammonium  (cytosol)
   Genes: (HMPREF9494_RS17390 and unknown gene) or (WP_002360141.1 or HMPREF9494_RS04940)

6. glycine-cleavage complex, EC 1.8.1.4
   Dihydrolipolprotein + NAD+ -> H+ + Lipoylprotein + NADH  (cytosol)
   Genes: (unknown gene and HMPREF9494_RS17390) or (unknown gene and HMPREF9494_RS17390 and unknown gene)

7. glycine hydroxymethyltransferase
   L-serine + 5,6,7,8-Tetrahydrofolate -> Glycine + H2O + 5,10-Methylenetetrahydrofolate  (cytosol)
   Genes: 749491.3.2623.peg

8. homoserine dehydrogenase (NADH), EC 1.1.1.3
   L-homoserine + NAD+ <-> L-Aspartate 4-semialdehyde + H+ + NADH  (cytosol)
   Genes: 749491.3.2708.peg

9. homoserine dehydrogenase (NADPH), EC 1.1.1.3
   L-homoserine + NADP+ <-> L-Aspartate 4-semialdehyde + H+ + NADPH  (cytosol)
   Genes: 749491.3.2708.peg

10. homoserine kinase, EC 2.7.1.39
   ATP + L-homoserine -> ADP + H+ + O-phosphonato-L-homoserine(2-)  (cytosol)
   Genes: 749491.3.2710_6.peg

11. Threonine Synthase, EC 4.2.3.1
   H2O + O-phosphonato-L-homoserine(2-) -> phosphate + L-threonine  (cytosol)
   Genes: 749491.3.2709.peg

12. 3-Phospho-D-glycerateNAD+ 2-oxidoreductase, EC 1.1.1.95
   3-Phospho-D-glycerate + NAD+ <-> 3-phosphonatooxypyruvate(3-) + H+ + NADH  (cytosol)
   Genes: 749491.3.1640.peg

13. serine-pyruvate aminotransferase, EC 2.6.1.51
   Pyruvate + L-serine <-> L-alanine + 3-hydroxypyruvate  (cytosol)
   Genes: HMPREF9494_RS09840 and HMPREF9494_RS09840

Genes: 749491.3.370_2.peg, 749491.3.1890.peg, HMPREF9494_RS08675, HMPREF9494_RS05150, HMPREF9494_RS06815, WP_002378820.1, WP_002378260.1, HMPREF9494_RS13360, HMPREF9494_RS17390, WP_002360141.1, HMPREF9494_RS04940, 749491.3.2623.peg, 749491.3.2708.peg, 749491.3.2710_6.peg, 749491.3.1640.peg, HMPREF9494_RS09840, 749491.3.2709.peg